One subsystem of Coproplasma_avistercoris_corn_gapFilled_adapted (ParkinsonLab/Chicken_microbiome), a genome-scale metabolic model of an organism or community that the file does not name: 4 reactions and 3 genes.

reaction | equation | compartment | EC | gene rule | PMID
Acetyl-CoA:formate C-acetyltransferase | Pyruvate + CoA → Acetyl-CoA + Formate | cytosol | 2.3.1.54 | k141_636_1927_5 | -
acetyl-CoA:phosphate acetyltransferase | Phosphate + Acetyl-CoA ⇌ CoA + Acetylphosphate | cytosol | 2.3.1.8 | k141_741_11736_10735 | -
ATP:acetate phosphotransferase | ATP + Acetate ⇌ ADP + Acetylphosphate | cytosol | 2.7.2.1 | k141_741_10713_9517 | -
propanoyl-CoA:formate C-propanoyltransferase | CoA + 2-Oxobutyrate → Formate + Propionyl-CoA | cytosol | 2.3.1.54 | k141_636_1927_5 | -

Genes: k141_636_1927_5, k141_741_11736_10735, k141_741_10713_9517

Subsystem: (S)-lactate fermentation to propanoate, acetate and hydrogen